Nucleotide Metabolism in Limosilactobacillus reuteri
Subsystem of Lreu_LTH5448 (Lactobacillus_reuteri_MM41A_GEM), a genome-scale metabolic model of Limosilactobacillus reuteri. It holds 3 reactions and 5 genes.
The model file names no subsystems; reactions are grouped by the subsystem or pathway that their identifiers have in BiGG, VMH, KEGG or MetaCyc, so a group may be only a fragment of its pathway.

- AMP + Inorganic triphosphate <=> ADP + Diphosphate in the cytosol. Adenylate kinase (Inorganic triphosphate) (EC 2.7.4.3), encoded by HN00_RS07155.
- ATP + Ammonium + UTP => ADP + CTP + 2 H+ + Phosphate in the cytosol. CTP synthase  NH3 (EC 6.3.4.2), encoded by HN00_RS02545 or HN00_RS04300.
- (S)-Dihydroorotate + NAD+ => H+ + NADH + Orotate in the cytosol. Dihydoorotic acid dehydrogenase NAD, encoded by LLMG_RS05610_missing and HN00_RS04225. Closed in the default model.

Genes: HN00_RS07155, HN00_RS02545, HN00_RS04300, LLMG_RS05610_missing, HN00_RS04225